One subsystem of NT5003 (franciscozorrilla/melanie_screen_GEMs), a genome-scale metabolic model of an organism or community that the file does not name: 24 reactions and 25 genes.
The model file names no subsystems; reactions are grouped by the subsystem or pathway that their identifiers have in BiGG, VMH, KEGG or MetaCyc, so a group may be only a fragment of its pathway.

reaction | equation | compartment | EC | gene rule | PMID
Adenylosuccinate synthase | L-Aspartate + GTP + IMP → N6-(1,2-Dicarboxyethyl)-AMP + GDP + 2 H+ + Phosphate | cytosol | 6.3.4.4 | NZ_CP069563_1_3847 | -
Adenylsuccinate lyase | N6-(1,2-Dicarboxyethyl)-AMP ⇌ AMP + Fumarate | cytosol | 4.3.2.2 | NZ_CP069563_1_3284 | -
Adenylosuccinate lyase | (S)-2-[5-Amino-1-(5-phospho-D-ribosyl)imidazole-4-carboxamido]succinate ⇌ 5-Amino-1-(5-Phospho-D-ribosyl)imidazole-4-carboxamide + Fumarate | cytosol | 4.3.2.2 | NZ_CP069563_1_3284 | -
Phosphoribosylaminoimidazolecarboxamide formyltransferase | 10-Formyltetrahydrofolate + 5-Amino-1-(5-Phospho-D-ribosyl)imidazole-4-carboxamide ⇌ 5-Formamido-1-(5-phospho-D-ribosyl)imidazole-4-carboxamide + 5,6,7,8-Tetrahydrofolate | cytosol | 2.1.2.3 | NZ_CP069563_1_119 or NZ_CP069563_1_3204 | -
IMP cyclohydrolase | H2O + IMP ⇌ 5-Formamido-1-(5-phospho-D-ribosyl)imidazole-4-carboxamide | cytosol | 3.5.4.10 | NZ_CP069563_1_119 or NZ_CP069563_1_3204 | -
Phosphoribosylglycinamide formyltransferase | 10-Formyltetrahydrofolate + N1-(5-Phospho-D-ribosyl)glycinamide ⇌ N2-Formyl-N1-(5-phospho-D-ribosyl)glycinamide + H+ + 5,6,7,8-Tetrahydrofolate | cytosol | 2.1.2.2 | NZ_CP069563_1_2612 or NZ_CP069563_1_679 | -
Phosphoribosylformylglycinamidine synthase | ATP + N2-Formyl-N1-(5-phospho-D-ribosyl)glycinamide + L-Glutamine + H2O → ADP + 2-(Formamido)-N1-(5-phospho-D-ribosyl)acetamidine + L-Glutamate + H+ + Phosphate | cytosol | 6.3.5.3 | NZ_CP069563_1_3945 | -
Phosphoribosylaminoimidazole synthase | ATP + 2-(Formamido)-N1-(5-phospho-D-ribosyl)acetamidine → ADP + 5-amino-1-(5-phospho-D-ribosyl)imidazole + 2 H+ + Phosphate | cytosol | 6.3.3.1 | NZ_CP069563_1_2007 | -
Aspartate carbamoyltransferase | L-Aspartate + Carbamoyl phosphate → N-Carbamoyl-L-aspartate + H+ + Phosphate | cytosol | 2.1.3.2 | NZ_CP069563_1_152 or NZ_CP069563_1_642 or (NZ_CP069563_1_642 and NZ_CP069563_1_643) | -
Dihydroorotase | (S)-Dihydroorotate + H2O ⇌ N-Carbamoyl-L-aspartate + H+ | cytosol | 3.5.2.3 | NZ_CP069563_1_152 or NZ_CP069563_1_4133 | -
CTP synthase (glutamine) | ATP + L-Glutamine + H2O + UTP → ADP + CTP + L-Glutamate + 2 H+ + Phosphate | cytosol | 6.3.4.2 | NZ_CP069563_1_186 | -
Dihydoorotic acid dehydrogenase (quinone8) | (S)-Dihydroorotate + Ubiquinone-8 → Orotate + Ubiquinol-8 | cytosol | - | NZ_CP069563_1_687 | -
Orotate phosphoribosyltransferase | Orotidine 5'-phosphate + Diphosphate ⇌ Orotate + 5-Phospho-alpha-D-ribose 1-diphosphate | cytosol | 2.4.2.10 | NZ_CP069563_1_2343 | -
Glutamine phosphoribosyldiphosphate amidotransferase | L-Glutamine + H2O + 5-Phospho-alpha-D-ribose 1-diphosphate → L-Glutamate + Diphosphate + 5-Phospho-beta-D-ribosylamine | cytosol | 2.4.2.14 | NZ_CP069563_1_150 or NZ_CP069563_1_1687 | -
Phosphoribosylglycinamide synthase | ATP + Glycine + 5-Phospho-beta-D-ribosylamine ⇌ ADP + N1-(5-Phospho-D-ribosyl)glycinamide + H+ + Phosphate | cytosol | 6.3.4.13 | NZ_CP069563_1_2691 | -
GAR transformylase-T | ATP + Formate + N1-(5-Phospho-D-ribosyl)glycinamide → ADP + N2-Formyl-N1-(5-phospho-D-ribosyl)glycinamide + H+ + Phosphate | cytosol | 2.1.2.- | NZ_CP069563_1_679 | -
Dihydroorotic acid (menaquinone-8) | (S)-Dihydroorotate + Menaquinone 8 → Menaquinol 8 + Orotate | cytosol | - | NZ_CP069563_1_394 or NZ_CP069563_1_687 or (NZ_CP069563_1_394 and NZ_CP069563_1_395) | -
Dihydoorotic acid dehydrogenase  irreversible | (S)-Dihydroorotate + O2 → Hydrogen peroxide + Orotate | cytosol | 1.3.99.11 | NZ_CP069563_1_395 | -
IMP dehydrogenase | H2O + IMP + NAD+ → H+ + NADH + Xanthosine 5'-phosphate | cytosol | 1.1.1.205 | NZ_CP069563_1_3230 | -
GMP synthase | ATP + Ammonium + Xanthosine 5'-phosphate → AMP + GMP + 2 H+ + Diphosphate | cytosol | 6.3.5.2 | NZ_CP069563_1_1954 | -
Guanylate kinase  GMPdATP | DATP + GMP ⇌ DADP + GDP | cytosol | 2.7.4.8 | NZ_CP069563_1_3565 | -
GMP synthase | ATP + L-Glutamine + H2O + Xanthosine 5'-phosphate → AMP + L-Glutamate + GMP + 2 H+ + Diphosphate | cytosol | 6.3.5.2 | NZ_CP069563_1_1954 | -
Orotidine-5'-phosphate decarboxylase | H+ + Orotidine 5'-phosphate → CO2 + UMP | cytosol | 4.1.1.23 | NZ_CP069563_1_2009 | -
Phosphoribosylaminoimidazolesuccinocarboxamide synthase | 5-amino-1-(5-phospho-D-ribosyl)imidazole-4-carboxylate + L-Aspartate + ATP → (S)-2-[5-Amino-1-(5-phospho-D-ribosyl)imidazole-4-carboxamido]succinate + ADP + H+ + Phosphate | cytosol | 6.3.2.6 | NZ_CP069563_1_2001 | -

Subsystem: Purine and Pyrimidine Biosynthesis